# Cardiolipin Biosynthesis CL(i-13:0/i-20:0/i-24:0/18:2(9Z,11Z)) (SMP0059819, PW060763)

Organism: Homo sapiens
Category: Disease

## Description
Cardiolipin (CL) is an important component of the inner mitochondrial membrane where it constitutes about 20% of the total lipid composition. It is essential for the optimal function of numerous enzymes that are involved in mitochondrial energy metabolism. (Wikipedia) Cardiolipin biosynthesis occurs mainly in the mitochondria, but there also exists an alternative synthesis route for CDP-diacylglycerol that takes place in the endoplasmic reticulum. This second route may supplement this pathway. All membrane-localized enzymes are coloured dark green in the image. First, dihydroxyacetone phosphate (or glycerone phosphate) from glycolysis is used by the cytosolic enzyme glycerol-3-phosphate dehydrogenase [NAD(+)] to synthesize sn-glycerol 3-phosphate. Second, the mitochondrial outer membrane enzyme glycerol-3-phosphate acyltransferase esterifies an acyl-group to the sn-1 position of sn-glycerol 3-phosphate to form 1-acyl-sn-glycerol 3-phosphate (lysophosphatidic acid or LPA). Third, the enzyme 1-acyl-sn-glycerol-3-phosphate acyltransferase converts LPA into phosphatidic acid (PA or 1,2-diacyl-sn-glycerol 3-phosphate) by esterifying an acyl-group to the sn-2 position of the glycerol backbone. PA is then transferred to the inner mitochondrial membrane to continue cardiolipin synthesis. Fourth, magnesium-dependent phosphatidate cytidylyltransferase catalyzes the conversion of PA into CDP-diacylglycerol. Fifth, CDP-diacylglycerol--glycerol-3-phosphate 3-phosphatidyltransferase synthesizes phosphatidylglycerophosphate (PGP). Sixth, phosphatidylglycerophosphatase and protein-tyrosine phosphatase dephosphorylates PGP to form phosphatidylglycerol (PG). Last, cardiolipin synthase catalyzes the synthesis of cardiolipin by transferring a phosphatidyl group from a second CDP-diacylglycerol to PG. It requires a divalent metal cation cofactor. Newly synthesized cardiolipins undergo remodeling, a process carried out by the enzyme tafazzin. A mutated tafazzin gene disrupts this post-synthetic remodeling and causes Barth syndrome (BTHS), an X-linked human disease (PMID: 16973164). BTHS patients seem to lack acyl specificity and consequently, many potential cardiolipin species can exist (PMID: 16226238).

## Proteins
Phosphatidate cytidylyltransferase 2 (CDS2, O95674); Cardiolipin synthase (CRLS1, Q9UJA2); CDP-diacylglycerol--glycerol-3-phosphate 3-phosphatidyltransferase, mitochondrial (PGS1, Q32NB8); Glycerol-3-phosphate acyltransferase 1, mitochondrial (GPAM, Q9HCL2); Glycerol-3-phosphate dehydrogenase [NAD(+)], cytoplasmic (GPD1, P21695); Phosphatidylglycerophosphatase and protein-tyrosine phosphatase 1 (PTPMT1, Q8WUK0); 1-acyl-sn-glycerol-3-phosphate acyltransferase epsilon (AGPAT5, Q9NUQ2)

## Metabolites
CDP-DG(i-13:0/i-20:0); CDP-DG(i-24:0/18:2(9Z,11Z)); CL(i-13:0/i-20:0/i-24:0/18:2(9Z,11Z)); Coenzyme A; Cytidine monophosphate; Cytidine triphosphate; Dihydroxyacetone phosphate; Glycerol 3-phosphate; Hydrogen Ion; Isoeicosanoyl-CoA; Isotridecanoyl-CoA; LPA(i-13:0/0:0); NAD; NADH; PA(i-13:0/i-20:0); PG(i-13:0/i-20:0); PGP(i-13:0/i-20:0); Phosphate; Pyrophosphate; Water

## Steps
1. NADH + Dihydroxyacetone phosphate + Hydrogen Ion => NAD + Glycerol 3-phosphate; catalysed by Glycerol-3-phosphate dehydrogenase [NAD(+)], cytoplasmic (GPD1)
2. Isotridecanoyl-CoA + Glycerol 3-phosphate => Coenzyme A + LPA(i-13:0/0:0); catalysed by Glycerol-3-phosphate acyltransferase 1, mitochondrial (GPAM)
3. LPA(i-13:0/0:0) + Isoeicosanoyl-CoA => Coenzyme A + PA(i-13:0/i-20:0); catalysed by 1-acyl-sn-glycerol-3-phosphate acyltransferase epsilon (AGPAT5)
4. Cytidine triphosphate + PA(i-13:0/i-20:0) => CDP-DG(i-13:0/i-20:0) + Pyrophosphate; catalysed by Phosphatidate cytidylyltransferase 2 (CDS2); EC 2.7.7.41
5. CDP-DG(i-13:0/i-20:0) + Glycerol 3-phosphate => Cytidine monophosphate + PGP(i-13:0/i-20:0); catalysed by CDP-diacylglycerol--glycerol-3-phosphate 3-phosphatidyltransferase, mitochondrial (PGS1); EC 2.7.8.5
6. Water + PGP(i-13:0/i-20:0) => PG(i-13:0/i-20:0) + Phosphate; catalysed by Phosphatidylglycerophosphatase and protein-tyrosine phosphatase 1 (PTPMT1)
7. CDP-DG(i-24:0/18:2(9Z,11Z)) + PG(i-13:0/i-20:0) => Cytidine monophosphate + CL(i-13:0/i-20:0/i-24:0/18:2(9Z,11Z)); catalysed by Cardiolipin synthase (CRLS1)

## Linked pathways
Glycolysis via Dihydroxyacetone phosphate

## References
PMID 16678169, PMID 21173190, PMID 22409430, PMID 18238778, PMID 16460752, PMID 24549054, PMID 7772607, PMID 14702039, PMID 17974005